N-Glycan Biosynthesis in an organism or community that the file does not name
Subsystem of complete metabolite info (LewisLabUCSD/celegans_reconciliation), a genome-scale metabolic model of an organism or community that the file does not name. It holds 5 reactions and 3 genes.

reaction | equation | compartment | EC | gene rule | PMID
dehydrodolichol diphosphate phosphatase | H2O [cytosol] + Dehydrodolichol diphosphate, n=18 [cytosol] -> H+ [mitochondrion] + Phosphate [cytosol] + Dehydrodolichol phosphate, n=18 [cytosol] | several | - | unknown gene | -
dehydrodolichol phosphate phosphatase | H2O + Dehydrodolichol phosphate, n=18 -> Phosphate + Dehydrodolichol, n=18 | cytosol | - | unknown gene | -
Polyprenol reductase | H+ [mitochondrion] + Nicotinamide adenine dinucleotide phosphate - reduced [cytosol] + Dehydrodolichol, n=18 [cytosol] -> Nicotinamide adenine dinucleotide phosphate [extracellular space] + Dolichol [cytosol] | several | - | B0024.13 | -
Dolichol kinase | CTP [extracellular space] + Dolichol [cytosol] -> H+ [mitochondrion] + CDP [nucleus] + Dolichol phosphate [cytosol] | several | - | Y56A3A.36 | -
Dolichyl phosphate demand | Dolichol phosphate -> | cytosol | - | NA | -